Lactobacillus plantarum strain Lp813 (Tjmoutinho/Lactobacillus): Sphingolipid metabolism
Organism: Lactiplantibacillus plantarum
4 reactions and 4 genes.
The model file names no subsystems; reactions are grouped by the subsystem or pathway that their identifiers have in BiGG, VMH, KEGG or MetaCyc, so a group may be only a fragment of its pathway.

reaction | equation | compartment | EC | gene rule | PMID
rxn11567_c: beta-D-Galactosyl-1,4-beta-D-glucosylceramide galactohydrolase | H2O + LacCer ⇌ Galactose + Glucocerebroside | cytosol | 3.2.1.23 | 1590_._485_._peg_._1735 or 1590_._485_._peg_._1736 | -
rxn02409_c: beta-D-Galactosyl-1,4-beta-D-glucosylceramide galactohydrolase | H2O + LacCer ⇌ beta D-Galactose + Glucocerebroside | cytosol | 3.2.1.23 | 1590_._485_._peg_._1735 or 1590_._485_._peg_._1736 | -
rxn01844_c: Sphingomyelin cholinephosphohydrolase | H2O + Sphingomyelin ⇌ H+ + Ceramide + Phosphocholine | cytosol | 3.1.4.12 | 1590_._485_._peg_._1557 | -
rxn01414_c: CDPcholine:sphingosine cholinephosphotransferase | CDPcholine + Sphingoid ⇌ CMP + H+ + Sphingosyl-phosphocholine | cytosol | 2.7.8.10 | 1590_._485_._peg_._3246 | -